AGORA2 Helicobacter pylori HP250BFii: Nucleotide interconversion
Organism: Helicobacter pylori HP250BFii
47 reactions and 19 genes.
Reactions are grouped by the subsystem they have in other AGORA2 strains.

- 2,3-cyclic UMP(1-) + H2O => 3-UMP(2-) + H+ in the cytoplasm. 2,3-Cyclic UMP 3-nucleotidohydrolase (EC 3.1.4.16), encoded by HMPREF1444_RS07280. MetaNetX MNXR34.
- 2,3-Cyclic CMP + H2O => 3-cmp + H+ in the cytoplasm. 2,3-Cyclic CMP 3-nucleotidohydrolase (EC 3.1.4.16), encoded by HMPREF1444_RS07280. MetaNetX MNXR35.
- 2,3-Cyclic AMP + H2O => 3-AMP(2-) + H+ in the cytoplasm. 2,3-Cyclic AMP 3-nucleotidohydrolase (EC 3.1.4.16), encoded by HMPREF1444_RS07280. MetaNetX MNXR36.
- 2,3-Cyclic GMP + H2O => 3-GMP + H+ in the cytoplasm. 2,3-Cyclic GMP 3-nucleotidohydrolase (EC 3.1.4.16), encoded by HMPREF1444_RS07280. MetaNetX MNXR37.
- AMP + ATP <=> 2 ADP in the cytoplasm. Adenylate Kinase (EC 2.7.4.3), encoded by 1159072.3.1473_17.peg. Rhea 12976; KEGG R00127; MetaNetX MNXR95450.
- AMP + triphosphate(5-) <=> ADP + Diphosphate in the cytoplasm. adenylate kinase (Inorganic triphosphate) (EC 2.7.4.3), encoded by HMPREF1444_RS05815. MetaNetX MNXR480.
- AMP + GTP <=> ADP + GDP in the cytoplasm. Adentylate Kinase (GTP) (EC 2.7.4.10, 2.7.4.4), encoded by 1159072.3.1473_17.peg. MetaNetX MNXR95452.
- H2O + adenosine 3,5-bismonophosphate(4-) => AMP + phosphate in the cytoplasm. 3, 5-Bisphosphate Nucleotidase (EC 3.1.3.7, 3.1.3.97), no gene assigned. Rhea 10043; KEGG R00188; MetaNetX MNXR96321.
- ATP + CMP <=> ADP + CDP in the cytoplasm. Cytidylate Kinase (CMP) (EC 2.7.4.14, 2.7.4.25), no gene assigned. Rhea 11603; KEGG R00512; MetaNetX MNXR97047.
- AMP + CTP <=> ADP + CDP in the cytoplasm. adenylate kinase (CTP), encoded by 1159072.3.1473_17.peg.
- ATP + CDP <=> ADP + CTP in the cytoplasm. Nucleoside-Diphosphate Kinase (ATP:CDP) (EC 2.7.4.6), encoded by HMPREF1444_RS07820. Rhea 25240; KEGG R00570; MetaNetX MNXR101936.
- CTP + H2O + H+ => Ammonium + UTP in the cytoplasm. dCTP deaminase (EC 3.5.4.13), encoded by HMPREF1444_RS06245. MetaNetX MNXR82167.
- ATP + Ammonium + UTP => ADP + CTP + 2 H+ + phosphate in the cytoplasm. CTP Synthase (NH3) (EC 6.3.4.2), encoded by HMPREF1444_RS03200. Rhea 16600; KEGG R00571; MetaNetX MNXR96944.
- ATP + UDP <=> ADP + UTP in the cytoplasm. Nucleoside-Diphosphate Kinase (ATP:UDP) (EC 2.7.4.6), encoded by 1159072.3.492_16.peg. Rhea 25101; KEGG R00156; MetaNetX MNXR101935.
- AMP + UTP <=> ADP + UDP in the cytoplasm. Uridine triphosphate:AMP phosphotransferase (EC 2.7.4.10), encoded by 1159072.3.1473_17.peg. MetaNetX MNXR73615.
- CDP + Reduced thioredoxin => dCDP + H2O + Oxidized thioredoxin in the cytoplasm. Ribonucleoside-Diphosphate Reductase (CDP) (EC 1.17.4.1), encoded by HMPREF1444_RS06280 or HMPREF1444_RS05235. KEGG R02024; MetaNetX MNXR104064.
- AMP + dCTP <=> ADP + dCDP in the cytoplasm. adenylate kinase (dCTP), encoded by 1159072.3.1473_17.peg.
- ATP + dCDP <=> ADP + dCTP in the cytoplasm. Nucleoside-Diphosphate Kinase (ATP:dCDP) (EC 2.7.4.6), encoded by HMPREF1444_RS07820. Rhea 27681; KEGG R02326; MetaNetX MNXR101939.
- dCTP + H2O + H+ => dUTP + Ammonium in the cytoplasm. dCTP deaminase (EC 3.5.4.13), encoded by HMPREF1444_RS06245. Rhea 22683; KEGG R02325; MetaNetX MNXR97201.
- AMP + dUTP <=> ADP + dUDP in the cytoplasm. adenylate kinase (dUTP), encoded by 1159072.3.1473_17.peg.
- ATP + dUDP <=> ADP + dUTP in the cytoplasm. Nucleoside-Diphosphate Kinase (ATP:dUDP) (EC 2.7.4.6), encoded by HMPREF1444_RS07820. Rhea 28585; KEGG R02331; MetaNetX MNXR101938.
- ATP + dGMP <=> ADP + dGDP in the cytoplasm. Deoxyguanylate Kinase (dGMP:ATP) (EC 2.7.4.12, 2.7.4.13, 2.7.4.8), encoded by HMPREF1444_RS03300. Rhea 12700; KEGG R02090; MetaNetX MNXR97320.
- AMP + dGTP <=> ADP + dGDP in the cytoplasm. adenylate kinase (dGTP), encoded by 1159072.3.1473_17.peg.
- ATP + dGDP <=> ADP + dGTP in the cytoplasm. Nucleoside-Diphosphate Kinase (ATP:dGDP) (EC 2.7.4.6), encoded by HMPREF1444_RS07820. Rhea 27693; KEGG R01857; MetaNetX MNXR96118.
- ATP + dTMP => ADP + dTDP in the cytoplasm. DTMP Kinase (EC 2.7.4.12, 2.7.4.13, 2.7.4.9), encoded by HMPREF1444_RS08610. Rhea 13520; KEGG R02094; MetaNetX MNXR97804.
- AMP + dTTP <=> ADP + dTDP in the cytoplasm. adenylate kinase (dTTP), encoded by 1159072.3.1473_17.peg.
- ATP + dTDP <=> ADP + dTTP in the cytoplasm. Nucleoside-Diphosphate Kinase (ATP:dTDP) (EC 2.7.4.6), encoded by HMPREF1444_RS07820. Rhea 27685; KEGG R02093; MetaNetX MNXR101937.
- Deoxyuridine + phosphate <=> 2-Deoxy-D-ribose 1-phosphate + uracil in the cytoplasm. Deoxyuridine Phosphorylase (EC 2.4.2.1, 2.4.2.2, 2.4.2.3, 2.4.2.4), encoded by HMPREF1444_RS06055. Rhea 22827; KEGG R02484; MetaNetX MNXR97818.
- ATP + GDP <=> ADP + GTP in the cytoplasm. Nucleoside-Diphosphate Kinase (ATP:GDP) (EC 2.7.4.6), encoded by HMPREF1444_RS07820. Rhea 27689; KEGG R00330; MetaNetX MNXR96119.
- ATP + IDP(3-) <=> ADP + ITP(3-) in the cytoplasm. Nucleoside-Diphosphate Kinase (ATP:IDP) (EC 2.7.4.6), encoded by HMPREF1444_RS07820. Rhea 30350; KEGG R00722; MetaNetX MNXR101941.
- H2O + Guanosine 3,5-bis(diphosphate) => GDP + Diphosphate in the cytoplasm. guanosine-3,5-bis(diphosphate) 3-diphosphatase (EC 3.1.7.2), encoded by HMPREF1444_RS04490. MetaNetX MNXR69771.
- Adenosine + phosphate <=> Adenine + alpha-D-Ribose 1-phosphate in the cytoplasm. Purine-Nucleoside Phosphorylase (Adenosine) (EC 2.4.2.1), encoded by HMPREF1444_RS06055. Rhea 27645; KEGG R01561; MetaNetX MNXR103343.
- phosphate + xanthosine <=> alpha-D-Ribose 1-phosphate + Xanthine in the cytoplasm. Purine-Nucleoside Phosphorylase (Xanthosine) (EC 2.4.2.-, 2.4.2.1), encoded by HMPREF1444_RS06055. Rhea 27641; KEGG R02297; MetaNetX MNXR103349.
- ADP + Reduced thioredoxin => dADP + H2O + Oxidized thioredoxin in the cytoplasm. Ribonucleoside-Diphosphate Reductase (ADP) (EC 1.17.4.1), encoded by HMPREF1444_RS06280 or HMPREF1444_RS05235. KEGG R02017; MetaNetX MNXR104060.
- AMP + dATP <=> ADP + dADP in the cytoplasm. adenylate kinase (dATP), encoded by 1159072.3.1473_17.peg.
- dATP + GMP <=> dADP + GDP in the cytoplasm. guanylate kinase (GMPdATP) (EC 2.7.4.8), encoded by HMPREF1444_RS03300. MetaNetX MNXR69139.
- ATP + dADP <=> ADP + dATP in the cytoplasm. Nucleoside-Diphosphate Kinase (ATP:dADP) (EC 2.7.4.6), encoded by HMPREF1444_RS07820. Rhea 27677; KEGG R01137; MetaNetX MNXR101940.
- ATP + dAMP(2-) <=> ADP + dADP in the cytoplasm. ATP:AMP Phosphotransferase Ec:2.7.4.11, encoded by HMPREF1444_RS05815. MetaNetX MNXR68634.
- GDP + Reduced thioredoxin => dGDP + H2O + Oxidized thioredoxin in the cytoplasm. Ribonucleoside-Diphosphate Reductase (GDP) (EC 1.17.4.1), encoded by HMPREF1444_RS06280 or HMPREF1444_RS05235. KEGG R02019; MetaNetX MNXR104062.
- Reduced thioredoxin + UDP => dUDP + H2O + Oxidized thioredoxin in the cytoplasm. Ribonucleoside-Diphosphate Reductase (UDP) (EC 1.17.4.1), encoded by HMPREF1444_RS06280 or HMPREF1444_RS05235. KEGG R02018; MetaNetX MNXR104066.
- ATP + H+ + sulfate => 5-adenylyl sulfate(2-) + Diphosphate in the cytoplasm. Sulfate Adenylyltransferase (EC 2.7.7.4), encoded by 1159072.3.1190_11.peg. KEGG R00529; MetaNetX MNXR104240.
- ATP + UMP => ADP + UDP in the cytoplasm. uridylate kinase (UMP) (EC 2.7.4.22), encoded by 1159072.3.1228_15.peg.
- L-aspartate + GTP + IMP => N6-(1,2-Dicarboxyethyl)-AMP + GDP + 2 H+ + phosphate in the cytoplasm. Adenylosuccinate Synthase (EC 6.3.4.4), encoded by 1159072.3.1048.peg. Rhea 15756; KEGG R01135; MetaNetX MNXR95495.
- ATP + GMP <=> ADP + GDP in the cytoplasm. Guanylate Kinase (GMP:ATP) (EC 2.7.4.8), encoded by HMPREF1444_RS03300. Rhea 20783; KEGG R00332; MetaNetX MNXR100144.
- GMP + 2 H+ + NADPH => IMP + NADP+ + Ammonium in the cytoplasm. GMP Reductase (EC 1.7.1.7), encoded by 1159072.3.1146.peg. Rhea 17188; KEGG R01134; MetaNetX MNXR100382.
- H2O + IMP + NAD+ => H+ + NADH + Xanthosine 5-phosphate in the cytoplasm. IMP Dehydrogenase (EC 1.1.1.205), encoded by 1159072.3.1296_19.peg. Rhea 11711; KEGG R01130; MetaNetX MNXR100830.
- ATP + L-glutamine + H2O + Xanthosine 5-phosphate => AMP + L-glutamate + GMP + 2 H+ + Diphosphate in the cytoplasm. GMP Synthase (EC 6.3.5.2), encoded by 1159072.3.1173_17.peg. Rhea 11683; KEGG R01231; MetaNetX MNXR100384.

Genes: HMPREF1444_RS07280, 1159072.3.1473_17.peg, HMPREF1444_RS05815, 1159072.3.1048.peg, HMPREF1444_RS03200, HMPREF1444_RS06245, HMPREF1444_RS03300, HMPREF1444_RS08610, HMPREF1444_RS06055, 1159072.3.1146.peg, 1159072.3.1173_17.peg, 1159072.3.1296_19.peg, HMPREF1444_RS07820, 1159072.3.492_16.peg, HMPREF1444_RS04490, HMPREF1444_RS06280, HMPREF1444_RS05235, 1159072.3.1190_11.peg, 1159072.3.1228_15.peg